# Biosynthesis of various plant secondary metabolites - Pseudomonas ogarae F113
KEGG pathway pfe00999
Organism: Pseudomonas ogarae F113 (Prokaryotes > Bacteria > other Gammaproteobacteria > Pseudomonas)
Derived from the reference map by orthology, which does not show that the pathway is active here.
Class: Metabolism > Biosynthesis of other secondary metabolites

[Reactions]
L-Methionine => S-Adenosyl-L-methionine. Orthophosphate + Diphosphate + S-Adenosyl-L-methionine <=> ATP + L-Methionine + H2O (R00177, EC 2.5.1.6). Catalysed by S-adenosylmethionine synthetase: metK (PSF113_5489).
cis-beta-D-Glucosyl-2-hydroxycinnamate => cis-2-Hydroxycinnamate. cis-beta-D-Glucosyl-2-hydroxycinnamate + H2O <=> cis-2-Hydroxycinnamate + D-Glucose (R04998, EC 3.2.1.21). Catalysed by beta-glucosidase: PSF113_1364, PSF113_4687.
3-Dehydroshikimate => 3,5-Dehydroshikimate. 3-Dehydroshikimate + NADP+ <=> 3,5-Dehydroshikimate + NADPH + H+ (R12885, EC 1.1.1.25). Catalysed by shikimate dehydrogenase: aroE (PSF113_0067), PSF113_3934.
